# Pyruvate metabolism - Synechococcus sp. CC9311
KEGG pathway syg00620
Organism: Synechococcus sp. CC9311 (Prokaryotes > Bacteria > Cyanobacteriota > Synechococcus)
The steps and any description are KEGG's general ones. This genome's genes are matched to them by orthology.
Class: Metabolism > Carbohydrate metabolism

Pyruvate oxidation, pyruvate => acetyl-CoA (module M00307, complete in this genome):
(1) Pyruvate + Thiamin diphosphate => 2-(alpha-Hydroxyethyl)thiamine diphosphate. Pyruvate + Thiamin diphosphate <=> 2-(alpha-Hydroxyethyl)thiamine diphosphate + CO2 (R00014, EC 1.2.4.1). Catalysed by pyruvate dehydrogenase E1 component subunit alpha: pdhA (sync_0764); pyruvate dehydrogenase E1 component subunit beta: pdhB (sync_1590).
(2) 2-(alpha-Hydroxyethyl)thiamine diphosphate + Enzyme N6-(lipoyl)lysine <=> [Dihydrolipoyllysine-residue acetyltransferase] S-acetyldihydrolipoyllysine + Thiamin diphosphate (R03270, EC 1.2.4.1). Catalysed by pyruvate dehydrogenase E1 component subunit alpha: pdhA; pyruvate dehydrogenase E1 component subunit beta: pdhB.
(3) [Dihydrolipoyllysine-residue acetyltransferase] S-acetyldihydrolipoyllysine <=> Acetyl-CoA + Enzyme N6-(dihydrolipoyl)lysine. Acetyl-CoA + Enzyme N6-(dihydrolipoyl)lysine <=> CoA + [Dihydrolipoyllysine-residue acetyltransferase] S-acetyldihydrolipoyllysine (R02569, EC 2.3.1.12). Catalysed by pyruvate dehydrogenase E2 component (dihydrolipoyllysine-residue acetyltransferase): sync_0617.
  Alternative to steps 1-3: Pyruvate => Acetyl-CoA. Pyruvate + CoA + NAD+ <=> Acetyl-CoA + CO2 + NADH + H+ (R00209, EC 1.2.1.104). Catalysed by pyruvate dehydrogenase E1 component subunit alpha: pdhA; pyruvate dehydrogenase E1 component subunit beta: pdhB; dihydrolipoyl dehydrogenase: lpdA (sync_0750); pyruvate dehydrogenase E2 component (dihydrolipoyllysine-residue acetyltransferase): sync_0617.
(4) Enzyme N6-(dihydrolipoyl)lysine <=> Enzyme N6-(lipoyl)lysine. Enzyme N6-(dihydrolipoyl)lysine + NAD+ <=> Enzyme N6-(lipoyl)lysine + NADH + H+ (R07618, EC 1.8.1.4). Catalysed by dihydrolipoyl dehydrogenase: lpdA.

Further reactions:
  Phosphoenolpyruvate => Oxaloacetate. Orthophosphate + Oxaloacetate <=> H2O + Phosphoenolpyruvate + CO2 (R00345, EC 4.1.1.31). Catalysed by phosphoenolpyruvate carboxylase: ppc (sync_0460).
  Phosphoenolpyruvate => Pyruvate. ATP + Pyruvate <=> ADP + Phosphoenolpyruvate (R00200, EC 2.7.1.40). Catalysed by pyruvate kinase: pyk (sync_1415).
  Acetyl phosphate => Acetate. Acetyl phosphate + H2O <=> Acetate + Orthophosphate (R00317, EC 3.6.1.7). Catalysed by acylphosphatase: sync_0999.
  Acetate <=> Acetyl adenylate. ATP + Acetate <=> Diphosphate + Acetyl adenylate (R00316, EC 6.2.1.1). Catalysed by acetyl-CoA synthetase: acsA (sync_1553).
  Acetyl adenylate <=> Acetyl-CoA. Acetyl adenylate + CoA <=> AMP + Acetyl-CoA (R00236, EC 6.2.1.1). Catalysed by acetyl-CoA synthetase: acsA.
  Acetyl-CoA => Malonyl-CoA. ATP + Acetyl-CoA + HCO3- <=> ADP + Orthophosphate + Malonyl-CoA (R00742, EC 6.4.1.2). Catalysed by acetyl-CoA carboxylase, biotin carboxylase subunit: accC (sync_2459); acetyl-CoA carboxylase carboxyl transferase subunit alpha: accA (sync_1988); acetyl-CoA carboxylase carboxyl transferase subunit beta: accD (sync_1707); acetyl-CoA carboxylase biotin carboxyl carrier protein: accB (sync_0033).
  Acetyl-CoA => alpha-Isopropylmalate. alpha-Isopropylmalate + CoA <=> Acetyl-CoA + 3-Methyl-2-oxobutanoic acid + H2O (R01213, EC 2.3.3.13). Catalysed by 2-isopropylmalate synthase: leuA (sync_0976).
  Phosphoenolpyruvate => Pyruvate. Nucleoside triphosphate + Pyruvate <=> NDP + Phosphoenolpyruvate (R02320, EC 2.7.1.40). Catalysed by pyruvate kinase: pyk.
  (S)-Malate <=> Fumarate. (S)-Malate <=> Fumarate + H2O (R01082, EC 4.2.1.2). Catalysed by fumarate hydratase, class II: fumC (sync_2336).
  (S)-Malate <=> Oxaloacetate. (S)-Malate + FAD <=> Oxaloacetate + FADH2 (R01257, EC 1.1.5.4). Catalysed by malate dehydrogenase (quinone): mqo (sync_0648).
  Ethanol <=> Acetaldehyde. Ethanol + NADP+ <=> Acetaldehyde + NADPH + H+ (R00746, EC 1.1.1.2). Catalysed by alcohol dehydrogenase (NADP+): sync_0822.
  Acetaldehyde <=> Acetate. Acetaldehyde + NAD+ + H2O <=> Acetate + NADH + H+ (R00710, EC 1.2.1.3). Catalysed by aldehyde dehydrogenase (NAD+): sync_0566, sync_2080.
  Ethanol <=> Acetaldehyde. Ethanol + NAD+ <=> Acetaldehyde + NADH + H+ (R00754, EC 1.1.1.1). Catalysed by S-(hydroxymethyl)glutathione dehydrogenase / alcohol dehydrogenase: sync_1463.
  (R)-S-Lactoylglutathione => (R)-Lactate. (R)-S-Lactoylglutathione + H2O <=> Glutathione + (R)-Lactate (R01736, EC 3.1.2.6). Catalysed by hydroxyacylglutathione hydrolase: sync_1941.
  (R)-S-Lactoylglutathione <=> Methylglyoxal. (R)-S-Lactoylglutathione <=> Glutathione + Methylglyoxal (R02530, EC 4.4.1.5). Catalysed by lactoylglutathione lyase: gloA (sync_2731).

Modules complete in this genome:
  Pyruvate oxidation, pyruvate => acetyl-CoA (M00307)
